# Caprolactam degradation - Rickettsia amblyommatis GAT-30V
KEGG pathway ram00930
Organism: Rickettsia amblyommatis GAT-30V (Prokaryotes > Bacteria > Alphaproteobacteria > Rickettsia)
Derived from the reference map by orthology, which does not show that the pathway is active here.
Class: Metabolism > Xenobiotics biodegradation and metabolism

## Reactions
5-Carboxy-2-pentenoyl-CoA => (3S)-3-Hydroxyadipyl-CoA. 5-Carboxy-2-pentenoyl-CoA + H2O <=> (3S)-3-Hydroxyadipyl-CoA (R06942, EC 4.2.1.17). Catalysed by 3-hydroxyacyl-CoA dehydrogenase / enoyl-CoA hydratase / 3-hydroxybutyryl-CoA epimerase: MCE_04950.
(3S)-3-Hydroxyadipyl-CoA => 3-Oxoadipyl-CoA. (3S)-3-Hydroxyadipyl-CoA + NAD+ <=> 3-Oxoadipyl-CoA + NADH + H+ (R06941, EC 1.1.1.35). Catalysed by 3-hydroxyacyl-CoA dehydrogenase / enoyl-CoA hydratase / 3-hydroxybutyryl-CoA epimerase: MCE_04950.
